Microcystis_aeruginosa_PCC_9806_net_KBase_model (jackmeersman/ComputationalBiologyResearch): Propanoate metabolism
Organism: Microcystis aeruginosa PCC 9806
9 reactions and 6 genes.
The model file names no subsystems; reactions are grouped by the subsystem or pathway that their identifiers have in BiGG, VMH, KEGG or MetaCyc, so a group may be only a fragment of its pathway.

1. (S)-2-Methyl-3-oxopropanoyl-CoA:pyruvate carboxyltransferase, EC 2.1.3.1
   Pyruvate + D-methylmalonyl-CoA <-> Oxaloacetate + Propionyl-CoA  (cytosol_0)
   Genes: kb|g.24953.CDS.3077

2. Malonyl CoA pyruvate carboxytransferase, EC 2.1.3.1
   Pyruvate + Malonyl-CoA <-> Acetyl-CoA + Oxaloacetate  (cytosol_0)
   Genes: kb|g.24953.CDS.3077

3. propanoyl CoA phosphate propanoyltransferase, EC 2.3.1.-, 2.3.1.222, 2.3.1.8
   Phosphate + Propionyl-CoA <-> CoA + Propionyl phosphate  (cytosol_0)
   Genes: kb|g.24953.CDS.2805

4. ATP propanoate phosphotransferase, EC 2.7.2.1, 2.7.2.15
   ATP + Propionate <-> ADP + Propionyl phosphate  (cytosol_0)
   Genes: kb|g.24953.CDS.2627

5. Propanoate:CoA ligase (ADP-forming), EC 6.2.1.13
   ATP + CoA + Propionate <-> ADP + Phosphate + Propionyl-CoA  (cytosol_0)
   Genes: kb|g.24953.CDS.4139

6. 3 oxopropanoate NADP oxidoreductase CoA malonylating, EC 1.2.1.-, 1.2.1.18, 1.2.1.75
   NADP + CoA + 3-Oxopropanoate <-> NADPH + H+ + Malonyl-CoA  (cytosol_0)
   Genes: kb|g.24953.CDS.798

7. ATP propanoate adenylyltransferase, EC 6.2.1.1, 6.2.1.17
   PPi + Propionyladenylate -> ATP + Propionate  (cytosol_0)
   Genes: kb|g.24953.CDS.4139

8. Propionyladenylate CoA propionyltransferase, EC 6.2.1.1, 6.2.1.17
   CoA + Propionyladenylate -> AMP + H+ + Propionyl-CoA  (cytosol_0)
   Genes: kb|g.24953.CDS.4139

9. 2-Hydroxybutyrate:NAD+ oxidoreductase, EC 1.1.1.27
   NAD + 2-Hydroxybutyrate <-> NADH + H+ + 2-Oxobutyrate  (cytosol_0)
   Genes: kb|g.24953.CDS.2936